One subsystem of Lactobacillus satsumensis DSM 16230 = JCM 12392 (Tjmoutinho/Lactobacillus), a genome-scale metabolic model of Liquorilactobacillus satsumensis DSM 16230 = JCM 12392: 16 reactions and 17 genes.
The model file names no subsystems; reactions are grouped by the subsystem or pathway that their identifiers have in BiGG, VMH, KEGG or MetaCyc, so a group may be only a fragment of its pathway.

1. 5-Amino-2-oxopentanoate:2-oxoglutarate aminotransferase, EC 2.6.1.9
   2-Oxoglutarate + L-histidinol-phosphate <=> L-Glutamate + imidazole acetol-phosphate  (cytosol)
   Genes: 1423801_._4_._peg_._893

2. N-Formimino-L-glutamate formiminohydrolase, EC 3.5.3.8
   L-Glutamate + Formamide => H2O + N-Formimino-L-glutamate  (cytosol)
   Genes: 1423801_._4_._peg_._1556

3. 5-Formiminotetrahydrofolate:L-glutamate N-formiminotransferase, EC 2.1.2.5
   L-Glutamate + 5-Formiminotetrahydrofolate <=> Tetrahydrofolate + N-Formimino-L-glutamate  (cytosol)
   Genes: 1423801_._4_._peg_._2477

4. 1-(5-phospho-D-ribosyl)-ATP:diphosphate phospho-alpha-D-ribosyl-transferase, EC 2.4.2.17
   ATP + PRPP => PPi + H+ + Phosphoribosyl-ATP  (cytosol)
   Genes: 1423801_._4_._peg_._902

5. Phosphoribosyl-ATP pyrophosphohydrolase, EC 3.6.1.31
   H2O + Phosphoribosyl-ATP => PPi + 2 H+ + Phosphoribosyl-AMP  (cytosol)
   Genes: 1423801_._4_._peg_._894 and 1423801_._4_._peg_._895

6. 1-(5-phospho-D-ribosyl)-AMP 1,6-hydrolase, EC 3.5.4.19
   H2O + Phosphoribosyl-AMP <=> phosphoribosylformiminoaicar-phosphate  (cytosol)
   Genes: 1423801_._4_._peg_._894 and 1423801_._4_._peg_._895

7. N-(5'-Phospho-D-ribosylformimino)-5-amino-1- (5''-phospho-D-ribosyl)-4-imidazolecarboxamide ketol-isomerase, EC 5.3.1.16
   H+ + phosphoribosylformiminoaicar-phosphate <=> phosphoribulosylformimino-AICAR-phosphate  (cytosol)
   Genes: 1423801_._4_._peg_._897

8. Imidazole-glycerol-3-phosphate synthase, EC 2.4.2.-, 4.1.3.-, 4.3.2.10
   L-Glutamine + phosphoribulosylformimino-AICAR-phosphate => L-Glutamate + 2 H+ + D-erythro-imidazol-glycerol-phosphate + AICAR  (cytosol)
   Genes: 1423801_._4_._peg_._896

9. D-erythro-1-(Imidazol-4-yl)glycerol 3-phosphate hydro-lyase, EC 4.2.1.19
   D-erythro-imidazol-glycerol-phosphate => H2O + imidazole acetol-phosphate  (cytosol)
   Genes: 1423801_._4_._peg_._899 or 1423801_._4_._peg_._158

10. L-Histidinol-phosphate phosphohydrolase, EC 3.1.3.15
   H2O + L-histidinol-phosphate => Phosphate + L-Histidinol  (cytosol)
   Genes: 1423801_._4_._peg_._1941 or 1423801_._4_._peg_._903

11. L-Histidinol:NAD+ oxidoreductase, EC 1.1.1.23
   NAD + L-Histidinol <=> NADH + H+ + L-Histidinal  (cytosol)
   Genes: 1423801_._4_._peg_._900 or 1423801_._4_._peg_._900

12. L-Histidinal:NAD+ oxidoreductase, EC 1.1.1.23
   H2O + NAD + L-Histidinal => NADH + 2 H+ + L-Histidine  (cytosol)
   Genes: 1423801_._4_._peg_._900 or 1423801_._4_._peg_._900

13. beta-Alanyl-N(pai)-methyl-L-histidine hydrolase, EC 3.4.13.20, 3.4.13.5
   H2O + Anserine <=> beta-Alanine + 1-Methylhistidine  (cytosol)
   Genes: 1423801_._4_._peg_._1767

14. rxn02942, EC 3.5.2.-
   N-Formimino-L-aspartate <=> H2O + Imidazolone acetate  (cytosol)
   Genes: 1423801_._4_._peg_._1934

15. 4-imidazolone-5-propanoate amidohydrolase, EC 3.5.2.7
   H2O + H+ + 4-Imidazolone-5-propanoate => N-Formimino-L-glutamate  (cytosol)
   Genes: 1423801_._4_._peg_._717

16. N-Formyl-L-aspartate amidohydrolase, EC 3.5.1.15, 3.5.1.8
   H2O + N-Formyl-L-aspartate <=> L-Aspartate + Formate  (cytosol)
   Genes: 1423801_._4_._peg_._1428

Genes: 1423801_._4_._peg_._893, 1423801_._4_._peg_._902, 1423801_._4_._peg_._1941, 1423801_._4_._peg_._903, 1423801_._4_._peg_._900, 1423801_._4_._peg_._894, 1423801_._4_._peg_._895, 1423801_._4_._peg_._1767, 1423801_._4_._peg_._1934, 1423801_._4_._peg_._897, 1423801_._4_._peg_._717, 1423801_._4_._peg_._1428, 1423801_._4_._peg_._896, 1423801_._4_._peg_._1556, 1423801_._4_._peg_._899, 1423801_._4_._peg_._158, 1423801_._4_._peg_._2477

Subsystem: Histidine metabolism